# Thiamine metabolism - Thermotoga sp. 2812B
KEGG pathway thq00730
Organism: Thermotoga sp. 2812B (Prokaryotes > Bacteria > Thermotogota > Thermotoga)
Projected from a reference pathway through KEGG orthologs, so not all of it need apply to this organism.
Class: Metabolism > Metabolism of cofactors and vitamins

Thiamine biosynthesis, prokaryotes, AIR (+ DXP/tyrosine) => TMP/TPP (module M00127, partly present):
1. Sulfur-carrier protein => Adenylyl-[sulfur-carrier protein]. Reaction R07459. No gene is listed for this step.
2. Adenylyl-[sulfur-carrier protein] => Thiocarboxy-[sulfur-carrier protein]. [Enzyme]-S-sulfanylcysteine + Adenylyl-[sulfur-carrier protein] + Reduced acceptor <=> AMP + Thiocarboxy-[sulfur-carrier protein] + [Enzyme]-cysteine + Acceptor (R07461, EC 2.8.1.4). Catalysed by tRNA uracil 4-sulfurtransferase: T2812B_05685.
3. New starting compound: L-Tyrosine => Iminoglycine. L-Tyrosine + S-Adenosyl-L-methionine + Reduced acceptor <=> Iminoglycine + 4-Cresol + 5'-Deoxyadenosine + L-Methionine + Acceptor (R10246, EC 4.1.99.19). Catalysed by 2-iminoacetate synthase: thiH (T2812B_07705).
4. 1-Deoxy-D-xylulose 5-phosphate + Iminoglycine + Thiocarboxy-[sulfur-carrier protein] => 2-[(2R,5Z)-2-Carboxy-4-methylthiazol-5(2H)-ylidene]ethyl phosphate. Reaction R10247. No gene is listed for this step.
5. 2-[(2R,5Z)-2-Carboxy-4-methylthiazol-5(2H)-ylidene]ethyl phosphate => 2-(2-Carboxy-4-methylthiazol-5-yl)ethyl phosphate. Reaction R09977. No gene is listed for this step.
6. New starting compound: Aminoimidazole ribotide => 4-Amino-2-methyl-5-(phosphooxymethyl)pyrimidine. Aminoimidazole ribotide + S-Adenosyl-L-methionine <=> 4-Amino-2-methyl-5-(phosphooxymethyl)pyrimidine + 5'-Deoxyadenosine + L-Methionine + Formate + CO (R03472, EC 4.1.99.17). Catalysed by phosphomethylpyrimidine synthase: T2812B_00710.
7. 4-Amino-2-methyl-5-(phosphooxymethyl)pyrimidine => 4-Amino-5-hydroxymethyl-2-methylpyrimidine diphosphate. ATP + 4-Amino-2-methyl-5-(phosphooxymethyl)pyrimidine <=> ADP + 4-Amino-5-hydroxymethyl-2-methylpyrimidine diphosphate (R04509, EC 2.7.4.7). Catalysed by hydroxymethylpyrimidine kinase / phosphomethylpyrimidine kinase / thiamine-phosphate diphosphorylase: T2812B_00700.
8. 4-Amino-5-hydroxymethyl-2-methylpyrimidine diphosphate + 2-(2-Carboxy-4-methylthiazol-5-yl)ethyl phosphate => Thiamin monophosphate. 4-Amino-5-hydroxymethyl-2-methylpyrimidine diphosphate + 2-(2-Carboxy-4-methylthiazol-5-yl)ethyl phosphate <=> Thiamin monophosphate + Diphosphate + CO2 (R10712, EC 2.5.1.3). Catalysed by hydroxymethylpyrimidine kinase / phosphomethylpyrimidine kinase / thiamine-phosphate diphosphorylase: T2812B_00700.
9. Thiamin monophosphate => Thiamin diphosphate. Reaction R00617. No gene is listed for this step.

Thiamine salvage pathway, HMP/HET => TMP (module M00899, partly present):
1. 5-(2-Hydroxyethyl)-4-methylthiazole => 4-Methyl-5-(2-phosphooxyethyl)thiazole. Reaction R04448. No gene is listed for this step.
2. New starting compound: 4-Amino-5-hydroxymethyl-2-methylpyrimidine => 4-Amino-2-methyl-5-(phosphooxymethyl)pyrimidine. ATP + 4-Amino-5-hydroxymethyl-2-methylpyrimidine <=> ADP + 4-Amino-2-methyl-5-(phosphooxymethyl)pyrimidine (R03471, EC 2.7.1.49). Catalysed by hydroxymethylpyrimidine kinase / phosphomethylpyrimidine kinase / thiamine-phosphate diphosphorylase: T2812B_00700.
3. 4-Amino-2-methyl-5-(phosphooxymethyl)pyrimidine => 4-Amino-5-hydroxymethyl-2-methylpyrimidine diphosphate. Reaction R04509 (T2812B_00700), as in step 7 of module M00127.
4. 4-Amino-5-hydroxymethyl-2-methylpyrimidine diphosphate + 4-Methyl-5-(2-phosphooxyethyl)thiazole => Thiamin monophosphate. 4-Amino-5-hydroxymethyl-2-methylpyrimidine diphosphate + 4-Methyl-5-(2-phosphooxyethyl)thiazole <=> Diphosphate + Thiamin monophosphate (R03223, EC 2.5.1.3). Catalysed by hydroxymethylpyrimidine kinase / phosphomethylpyrimidine kinase / thiamine-phosphate diphosphorylase: T2812B_00700.

Further reactions:
Thiamin monophosphate => Thiamine. Thiamin monophosphate + H2O <=> Thiamine + Orthophosphate (R02135, EC 3.1.3.1, 3.1.3.100). Catalysed by alkaline phosphatase: T2812B_04025; ribosome biogenesis GTPase / thiamine phosphate phosphatase: T2812B_05565.
Thiamine => Thiamin diphosphate. ATP + Thiamine <=> AMP + Thiamin diphosphate (R00619, EC 2.7.6.2). Catalysed by thiamine pyrophosphokinase: T2812B_00200.
Glycine + NAD+ => ADP-5-ethyl-4-methylthiazole-2-carboxylate. NAD+ + Glycine + Hydrogen sulfide <=> Nicotinamide + ADP-5-ethyl-4-methylthiazole-2-carboxylate + 3 H2O (R12026, EC 2.4.2.59). Catalysed by sulfide-dependent adenosine diphosphate thiazole synthase: T2812B_00715.
Thiamin diphosphate => Thiamin monophosphate. Thiamin diphosphate + H2O <=> Thiamin monophosphate + Orthophosphate (R00615, EC 3.6.1.15, 3.6.1.-). Catalysed by nucleoside-triphosphatase: T2812B_04605; ribosome biogenesis GTPase / thiamine phosphate phosphatase: T2812B_05565.
Thiamin diphosphate => Thiamin triphosphate. Thiamin diphosphate + ADP <=> Thiamin triphosphate + AMP (R11319, EC 2.7.4.3). Catalysed by adenylate kinase: adk (T2812B_06785).
D-Glyceraldehyde 3-phosphate + Pyruvate => 1-Deoxy-D-xylulose 5-phosphate. Pyruvate + D-Glyceraldehyde 3-phosphate <=> 1-Deoxy-D-xylulose 5-phosphate + CO2 (R05636, EC 2.2.1.7). Catalysed by 1-deoxy-D-xylulose-5-phosphate synthase: T2812B_05320.
[Enzyme]-cysteine + L-Cysteine => [Enzyme]-S-sulfanylcysteine. [Enzyme]-cysteine + L-Cysteine <=> [Enzyme]-S-sulfanylcysteine + L-Alanine (R07460, EC 2.8.1.7). Catalysed by cysteine desulfurase: T2812B_05695.
